Vitamin B2 metabolism in Streptococcus mutans TCI 219
Subsystem of AGORA2 Streptococcus mutans TCI 219, a genome-scale metabolic model of Streptococcus mutans TCI 219, version 2.01. It holds 6 reactions and 15 genes.

reaction | equation | compartment | EC | gene rule | PMID
FERO: Ferroxidase | 4 Fe2+ + 4 H+ + O2 → 4 Fe3+ + 2 H2O | cytosol | 1.16.3.1 | KA5_RS0102335 | -
GTPDPK: GTP diphosphokinase | ATP + GTP → AMP + Guanosine 3-diphosphate 5-triphosphate + H+ | cytosol | 2.7.6.5 | KA5_RS0108725 or (yjbM [WP_002262292.1] or KA5_RS0104580 or KA5_RS0103985 or WP_019316886.1 or WP_019316955.1) | -
NTD5_a: 5-Nucleotidase (dTMP) | H2O + NMN → phosphate + N-Ribosylnicotinamide | cytosol | 3.1.3.35, 3.1.3.5, 3.1.3.89 | WP_032506813.1 or KA5_RS0105315 | -
RBFK: Riboflavin Kinase | ATP + Riboflavin → ADP + FMN + H+ | cytosol | 2.7.1.26 | KA5_RS0105030 and KA5_RS0105030 | -
FMNAT: FMN Adenylyltransferase | ATP + FMN + H+ → FAD + Diphosphate | cytosol | 2.7.7.2 | KA5_RS0105030 and KA5_RS0105030 | -
FMNRx: FMN reductase | FMN + H+ + NADH → Reduced FMN + NAD+ | cytosol | 1.5.1.29 | WP_019316989.1 or I6L88_RS09460 [WP_002263481.1] or WP_002269739.1 or I6L88_RS03975 [WP_002262251.1] or I6L88_RS03970 [WP_002264275.1] | -